# Cardiolipin Biosynthesis CL(i-13:0/a-15:0/i-14:0/i-13:0)[rac] (SMP0417663)

Organism: Mus musculus
Category: Metabolite Pathway / Metabolic

## Description
Cardiolipin (CL) is an important component of the inner mitochondrial membrane where it constitutes about 20% of the total lipid composition. It is essential for the optimal function of numerous enzymes that are involved in mitochondrial energy metabolism (Wikipedia). Cardiolipin biosynthesis occurs mainly in the mitochondria, but there also exists an alternative synthesis route for CDP-diacylglycerol that takes place in the endoplasmic reticulum. This second route may supplement this pathway. All membrane-localized enzymes are coloured dark green in the image. First, dihydroxyacetone phosphate (or glycerone phosphate) from glycolysis is used by the cytosolic enzyme glycerol-3-phosphate dehydrogenase [NAD(+)] to synthesize sn-glycerol 3-phosphate. Second, the mitochondrial outer membrane enzyme glycerol-3-phosphate acyltransferase esterifies an acyl-group to the sn-1 position of sn-glycerol 3-phosphate to form 1-acyl-sn-glycerol 3-phosphate (lysophosphatidic acid or LPA). Third, the enzyme 1-acyl-sn-glycerol-3-phosphate acyltransferase converts LPA into phosphatidic acid (PA or 1,2-diacyl-sn-glycerol 3-phosphate) by esterifying an acyl-group to the sn-2 position of the glycerol backbone. PA is then transferred to the inner mitochondrial membrane to continue cardiolipin synthesis. Fourth, magnesium-dependent phosphatidate cytidylyltransferase catalyzes the conversion of PA into CDP-diacylglycerol. Fifth, CDP-diacylglycerol--glycerol-3-phosphate 3-phosphatidyltransferase synthesizes phosphatidylglycerophosphate (PGP). Sixth, phosphatidylglycerophosphatase and protein-tyrosine phosphatase dephosphorylates PGP to form phosphatidylglycerol (PG). Last, cardiolipin synthase catalyzes the synthesis of cardiolipin by transferring a phosphatidyl group from a second CDP-diacylglycerol to PG. It requires a divalent metal cation cofactor.

## Reactions among these elements
1. Dihydroxyacetone phosphate + NADH => Glycerol 3-phosphate + NAD; catalysed by Glycerol-3-phosphate dehydrogenase [NAD(+)], cytoplasmic (Gpd1)
2. Isotridecanoyl-CoA + Glycerol 3-phosphate => Coenzyme A + LysoPA(i-13:0/0:0); catalysed by Glycerol-3-phosphate acyltransferase
3. LysoPA(i-13:0/0:0) + Anteisopentadecanoyl-CoA => PA(i-13:0/a-15:0) + Coenzyme A; catalysed by 1-Acyl-sn-glycerol-3-phosphate acyltransferase epsilon
4. Cytidine triphosphate + PA(i-13:0/a-15:0) => Pyrophosphate + CDP-DG(i-13:0/a-15:0); catalysed by Phosphatidate cytidylyltransferase 2
5. CDP-DG(i-13:0/a-15:0) + Glycerol 3-phosphate => PGP(i-13:0/a-15:0) + Cytidine monophosphate; catalysed by CDP-diacylglycerol--glycerol-3-phosphate 3-phosphatidyltransferase, mitochondrial

## Proteins
Glycerol-3-phosphate dehydrogenase [NAD(+)], cytoplasmic (Gpd1, P13707); Glycerol-3-phosphate dehydrogenase [NAD(+)], cytoplasmic (Gpd1, Q5DTS5); 1-Acyl-sn-glycerol-3-phosphate acyltransferase epsilon (Agpat5, Q9D1E8); 1-acyl-sn-glycerol-3-phosphate acyltransferase epsilon (Agpat5, Q8CGN6); Phosphatidate cytidylyltransferase 2 (Cds2, Q99L43); Phosphatidate cytidylyltransferase 2 (Cds2, Q6NSU1); CDP-diacylglycerol--glycerol-3-phosphate 3-phosphatidyltransferase, mitochondrial (Pgs1, Q8BHF7); CDP-diacylglycerol--glycerol-3-phosphate 3-phosphatidyltransferase, mitochondrial (Pgs1, Q8R4R7); Phosphatidylglycerophosphatase and protein-tyrosine phosphatase 1 (Ptpmt1, Q66GT5); Phosphatidylglycerophosphatase and protein-tyrosine phosphatase 1 (Ptpmt1, Q9D622); Glycerol-3-phosphate acyltransferase; Cardiolipin synthase

## Genes in the diagram
Gpam, Crls1

## Metabolites
Anteisopentadecanoyl-CoA; CDP-DG(i-13:0/a-15:0); CDP-DG(i-14:0/i-13:0); Coenzyme A; Cytidine monophosphate; Cytidine triphosphate; Dihydroxyacetone phosphate; Glycerol 3-phosphate; Hydrogen Ion; Isotridecanoyl-CoA; LysoPA(i-13:0/0:0); NAD; NADH; PA(i-13:0/a-15:0); PG(16:0/16:0); PGP(i-13:0/a-15:0); Phosphate; Pyrophosphate; Water

## References
PMID 3027100, PMID 3755721, PMID 3015943, PMID 1721057, PMID 16682971, PMID 16141072